Reactions with no subsystem in Rhodobacter sphaeroides (strain ATCC 17025 / ATH 2.4.3) (part 1 of 5)
Subsystem of Path2Models BMID000000142032, a genome-scale metabolic model of Rhodobacter sphaeroides (strain ATCC 17025 / ATH 2.4.3). It holds 640 reactions and 471 genes.

- H2O + cystathionine ⇌ homocysteine zwitterion + NH4(+) + pyruvate in the intracellular. Cystathionine L-homocysteine-lyase (deaminating) (EC 4.4.1.8), encoded by Rsph17025_0147.
- NH4(+) + H(+) ⇌ NH4(+) in the intracellular. RXN0-5219, no gene assigned.
- 2 H(+) + H2O + dioxygen + 4-Imidazolone-5-propanoate ⇌ NH4(+) + formate + 4-oxoglutaramate in the intracellular. MNXR63351_i, no gene assigned.
- H(+) + formate ⇌ CO(2) + H2 in the intracellular. R09094, encoded by Rsph17025_2851 or Rsph17025_2853 or Rsph17025_2855 or MetaCyc_GHE1_3018_MONOMER.
- H(+) + 3-methyl-2-oxobutanoate + Enzyme N6-(lipoyl)lysine ⇌ CO(2) + [Dihydrolipoyllysine-residue (2-methylpropanoyl)transferase] S-(2-methylpropanoyl)dihydrolipoyllysine in the intracellular. 3-methyl-2-oxobutanoate:[dihydrolipoyllysine-residue (2-methylpropanoyl)transferase] lipoyllysine 2-oxidoreductase (decarboxylating, acceptor-2-methylpropanoylating) (EC 1.2.4.4), encoded by Rsph17025_2727.
- H(+) + (S)-3-methyl-2-oxovalerate + Enzyme N6-(lipoyl)lysine ⇌ CO(2) + [Dihydrolipoyllysine-residue (2-methylpropanoyl)transferase] S-(2-methylbutanoyl)dihydrolipoyllysine in the intracellular. (S)-3-Methyl-2-oxopentanoate:[dihydrolipoyllysine-residue (2-methylpropanoyl)transferase] lipoyllysine 2-oxidoreductase (decarboxylating, acceptor-2-methylpropanoylating) (EC 1.2.4.4), encoded by Rsph17025_2727.
- H(+) + 4-methyl-2-oxopentanoate + Enzyme N6-(lipoyl)lysine ⇌ CO(2) + [Dihydrolipoyllysine-residue (2-methylpropanoyl)transferase] S-(3-methylbutanoyl)dihydrolipoyllysine in the intracellular. 4-methyl-2-oxopentanoate:[dihydrolipoyllysine-residue (2-methylpropanoyl)transferase] lipoyllysine 2-oxidoreductase (decarboxylating, acceptor-2-methylpropanoylating) (EC 1.2.4.4), encoded by Rsph17025_2727.
- CoA + pyruvate + NAD(+) ⇌ NADH(2-) + CO(2) + acetyl-CoA(4-) in the intracellular. pyruvate:NAD+ 2-oxidoreductase (CoA-acetylating) (EC 1.2.1.-, 1.2.1.51, 1.2.4.1, 1.8.1.4, 2.3.1.12), encoded by Rsph17025_0074 or Rsph17025_1092 or Rsph17025_1093 or Rsph17025_1094 or Rsph17025_1847 or MetaCyc_GHE1_1404_MONOMER.
- acetyl-CoA(4-) + Carboxybiotin-carboxyl-carrier protein ⇌ malonyl-CoA(5-) + Holo-[carboxylase] in the intracellular. Acetyl-CoA:carbon-dioxide ligase (ADP-forming) (EC 6.4.1.2), encoded by Rsph17025_1454 or Rsph17025_1455 or Rsph17025_2479 or Rsph17025_2986.
- ATP + bicarbonate + Holo-[carboxylase] ⇌ Carboxybiotin-carboxyl-carrier protein + ADP + phosphate in the intracellular. biotin-carboxyl-carrier-protein:carbon-dioxide ligase (ADP-forming) (EC 6.3.4.14), encoded by Rsph17025_1454 or Rsph17025_1455 or Rsph17025_2479 or Rsph17025_2986.
- 5,6,7,8-tetrahydrosarcinapterin + acetyl-CoA(4-) ⇌ 5-methyltetrahydrosarcinapterin(4-) + CoA + carbon monoxide(1+) in the intracellular. Tetrahydrosarcinapterin + Acetyl-CoA <=> 5-Methyl-H4SPT + CoA + CO (EC 2.3.1.-), encoded by Rsph17025_1142 or Rsph17025_1144.
- 3 H(+) + acetyl-CoA(4-) + 3-hydroxyadipyl-CoA ⇌ CoA + 2-[(1R,6S)-1,6-dihydroxycyclohexa-2,4-dien-1-yl]acetyl-coA + 2 H2O in the intracellular. MNXR55229_i, encoded by MetaCyc_GHE1_2499_MONOMER or MetaCyc_GHE1_2664_MONOMER or MetaCyc_GHE1_2865_MONOMER or MetaCyc_GHE1_2873_MONOMER or MetaCyc_GHE1_3918_MONOMER or MetaCyc_GHE1_4325_MONOMER.
- CoA + β-ketovaleryl-CoA ⇌ acetyl-CoA(4-) + propanoyl-CoA in the intracellular. MNXR62625_i (EC 2.3.1.9), encoded by MetaCyc_GHE1_1342_MONOMER or MetaCyc_GHE1_3622_MONOMER or MetaCyc_GHE1_3793_MONOMER or MetaCyc_GHE1_4160_MONOMER.
- H(+) + NADH(2-) + bicarbonate + propanoyl-CoA ⇌ CoA + H2O + NAD(+) + (S)-methylmalonate semialdehyde in the intracellular. MNXR62331_i (EC 1.2.1.27), no gene assigned.
- H2O + prop-2-ynal + NAD(+) ⇌ 2 H(+) + NADH(2-) + propynoate in the intracellular. 2-Propyn-1-al:NAD+ oxidoreductase (EC 1.2.1.3), encoded by Rsph17025_2725 or Rsph17025_2910 or Rsph17025_3348.
- CoA + 2-oxoglutarate + NAD(+) ⇌ NADH(2-) + CO(2) + succinyl-CoA(5-) in the intracellular. 2-Oxoglutarate dehydrogenase complex (EC 1.2.1.52, 1.2.4.2, 1.8.1.4, 2.3.1.61), encoded by Rsph17025_0074 or Rsph17025_0076 or Rsph17025_0077 or Rsph17025_1847.
- 2 H(+) + 2-oxoglutarate + Enzyme N6-(lipoyl)lysine ⇌ CO(2) + [Dihydrolipoyllysine-residue succinyltransferase] S-succinyldihydrolipoyllysine in the intracellular. 2-oxoglutarate:[dihydrolipoyllysine-residue succinyltransferase]-lipoyllysine 2-oxidoreductase (decarboxylating, acceptor-succinylating) (EC 1.2.4.2), encoded by Rsph17025_0074 or Rsph17025_0076 or Rsph17025_0077 or Rsph17025_1847.
- NAD(+) + (2R,3S)-3-isopropylmalate(2-) ⇌ NADH(2-) + CO(2) + 4-methyl-2-oxopentanoate in the intracellular. RXN-13158.c (EC 1.1.1.85), encoded by Rsph17025_0162 or MetaCyc_GHE1_1492_MONOMER.
- 2 H(+) + L-2-amino-3-oxobutanoate ⇌ ammonioacetone + CO(2) in the intracellular. R03758 (EC 1.1.1.103), no gene assigned.
- 2 CO(2) + methanethiol + ethene ⇌ 4-methylthio-2-oxobutanoate + hydroxyl in the intracellular. MNXR62620_i, no gene assigned.
- H(+) + 8-oxo-dGTP ⇌ dGTP(3-) + hydroxyl in the intracellular. MNXR62372_i, no gene assigned.
- H(+) + 8-oxo-GTP ⇌ GTP + hydroxyl in the intracellular. MNXR62371_i, no gene assigned.
- H(+) + Fe(2+) + hydrogen peroxide ⇌ Fe(3+) + H2O + hydroxyl in the intracellular. MNXR62621_i, no gene assigned.
- 2 Fe(2+) + 2 dioxygen ⇌ 2 Fe(3+) + 2 superoxide in the intracellular. MNXR22215_i, no gene assigned.
- 2 H(+) + 2 superoxide ⇌ hydrogen peroxide + dioxygen in the intracellular. superoxide:superoxide oxidoreductase (EC 1.15.1.1), encoded by MetaCyc_GHE1_3198_MONOMER.
- 5,6,7,8-tetrahydrobiopterin + dioxygen + L-phenylalanine ⇌ 4a-hydroxytetrahydrobiopterin + L-tyrosine zwitterion in the intracellular. L-phenylalanine,tetrahydrobiopterin:oxygen oxidoreductase(4-hydroxylating) (EC 1.14.16.1), no gene assigned.
- 4a-hydroxytetrahydrobiopterin ⇌ H2O + 7,8-dihydrobiopterin in the intracellular. MNXR37718_i (EC 4.2.1.96), encoded by MetaCyc_GHE1_1584_MONOMER.
- 5,6,7,8-tetrahydrobiopterin + NAD(+) ⇌ H(+) + NADH(2-) + 7,8-dihydrobiopterin in the intracellular. MNXR37719_i (EC 1.5.1.-), no gene assigned.
- 3 H(+) + 2 NADH(2-) + L-histidine zwitterion ⇌ L-histidinol(1+) + H2O + 2 NAD(+) in the intracellular. L-Histidinol:NAD+ oxidoreductase (EC 1.1.1.23), encoded by Rsph17025_0593 or MetaCyc_GHE1_1922_MONOMER.
- H2O + fluoroacetaldehyde + NAD(+) ⇌ 2 H(+) + NADH(2-) + fluoroacetate in the intracellular. fluoroacetaldehyde:NAD+ oxidoreductase (EC 1.2.1.69), no gene assigned.
- NADH(2-) + H2O ⇌ (6R)-6beta-hydroxy-1,4,5,6-tetrahydronicotinamide adenine dinucleotide in the intracellular. MNXR22349_i, no gene assigned.
- NADH(2-) + H2O ⇌ (6S)-6beta-hydroxy-1,4,5,6-tetrahydronicotinamide adenine dinucleotide in the intracellular. MNXR22348_i, no gene assigned.
- H(+) + NADH(2-) + lipoamide ⇌ (R)-dihydrolipoamide + NAD(+) in the intracellular. Dihydrolipoamide:NAD+ oxidoreductase (EC 1.8.1.4), encoded by MetaCyc_GHE1_1404_MONOMER or MetaCyc_GHE1_3174_MONOMER.
- DNA + NAD(+) + (deoxynucleotides)(m) ⇌ AMP + beta-nicotinamide D-ribonucleotide + (deoxynucleotides)(m) in the intracellular. MNXR61938_i (EC 6.5.1.2), encoded by MetaCyc_GHE1_2487_MONOMER.
- diphosphate(3-) + AMP + deoxyribonucleotide ⇌ deoxyribonucleotide + ATP + (deoxynucleotides)(m) in the intracellular. MNXR61937_i (EC 6.5.1.1), encoded by MetaCyc_GHE1_2896_MONOMER.
- H(+) + NADH(2-) + keto-D-fructuronate ⇌ D-mannonate + NAD(+) in the intracellular. MNXR37188_i (EC 1.1.1.57), encoded by MetaCyc_GHE1_3732_MONOMER.
- H(+) + NADH(2-) + acetoacetyl-CoA ⇌ (S)-3-hydroxybutanoyl-CoA(4-) + NAD(+) in the intracellular. MNXR62429_i (EC 1.1.1.35), encoded by MetaCyc_GHE1_4161_MONOMER.
- H(+) + NADPH + acetoacetyl-CoA ⇌ (S)-3-hydroxybutanoyl-CoA(4-) + NADP(+) in the intracellular. MNXR61626_i (EC 1.1.1.157), encoded by MetaCyc_GHE1_3886_MONOMER.
- H(+) + H(+) + apo-4'-lycopenoate + NADPH ⇌ apo-4'-lycopenal + H2O + NADP(+) in the intracellular. MNXR62516_i (EC 1.2.1.-), encoded by MetaCyc_GHE1_2938_MONOMER or MetaCyc_GHE1_4052_MONOMER or MetaCyc_GHE1_4163_MONOMER or MetaCyc_GHE1_4237_MONOMER or MetaCyc_GHE1_1224_MONOMER.
- H(+) + NADPH + acetoacetyl-CoA ⇌ (R)-3-hydroxybutanoyl-CoA(4-) + NADP(+) in the intracellular. MNXR63284_i (EC 1.1.1.36), no gene assigned.
- H(+) + oxalatosuccinate(3-) + NADPH ⇌ D-threo-isocitrate(3-) + NADP(+) in the intracellular. MNXR5632_i (EC 1.1.1.-, 1.1.1.42), no gene assigned.
- H2O + cis-aconitate(3-) ⇌ D-threo-isocitrate(3-) in the intracellular. MNXR444_i (EC 4.2.1.3), encoded by MetaCyc_GHE1_1793_MONOMER.
- D-threo-isocitrate(3-) + NAD(+) ⇌ NADH(2-) + CO(2) + 2-oxoglutarate in the intracellular. MNXR3068_i (EC 1.1.1.286, 1.1.1.41), encoded by MetaCyc_GHE1_3694_MONOMER or MetaCyc_GHE1_4365_MONOMER.
- 3 H(+) + NH4(+) + 2 reduced ferredoxin + 2-oxoglutarate ⇌ 2 oxidized ferredoxin + H2O + L-glutamate in the intracellular. L-glutamate:ferredoxin oxidoreductase (deaminating) (EC 1.4.7.1), encoded by MetaCyc_GHE1_4108_MONOMER.
- H(+) + CO(2) + reduced ferredoxin ⇌ oxidized ferredoxin + H2O + carbon monoxide in the intracellular. MNXR57132_i (EC 1.2.7.4), no gene assigned.
- CoA + a [methyl-Co(III) corrinoid Fe-S protein] + carbon monoxide ⇌ acetyl-CoA(4-) + a [Co(I) corrinoid Fe-S protein] in the intracellular. MNXR61853_i (EC 2.3.1.169), no gene assigned.
- 5-methyltetrahydrofolate(2-) + a [Co(I) corrinoid Fe-S protein] ⇌ (6S)-5,6,7,8-tetrahydrofolate + a [methyl-Co(III) corrinoid Fe-S protein] in the intracellular. MNXR20546_i (EC 2.1.1.258), no gene assigned.
- (6R)-5,10-methylenetetrahydrofolate + H2O ⇌ formaldehyde + (6S)-5,6,7,8-tetrahydrofolate in the intracellular. R09093, no gene assigned.
- 2 H2O + formaldehyde ⇌ methanol + hydrogen peroxide in the intracellular. methanol:hydrogen-peroxide oxidoreductase (EC 1.11.1.21, 1.11.1.6, 1.11.1.7), encoded by Rsph17025_1896 or Rsph17025_3306.
- H(+) + methanol + salicylate ⇌ methyl salicylate + H2O in the intracellular. MNXR24752_i (EC 3.1.1.1), encoded by MetaCyc_GHE1_4449_MONOMER.
- H(+) + methanol + indole-3-acetate ⇌ methyl indole-3-acetate + H2O in the intracellular. MNXR21002_i (EC 3.1.1.1), encoded by MetaCyc_GHE1_4449_MONOMER.
- H2O + methyl (-)-jasmonate ⇌ H(+) + methanol + jasmonate in the intracellular. MNXR62209_i (EC 3.1.1.1), encoded by MetaCyc_GHE1_4449_MONOMER.
- methanol + peptidyl-glutamate ⇌ a protein-L-glutamate--O5-methyl-ester + H2O in the intracellular. MNXR62022_i (EC 3.1.1.61), encoded by MetaCyc_GHE1_1598_MONOMER or MetaCyc_GHE1_2962_MONOMER.
- S-adenosyl-L-methionine + peptidyl-glutamate ⇌ a protein-L-glutamate--O5-methyl-ester + S-adenosyl-L-homocysteine in the intracellular. MNXR61903_i (EC 2.1.1.80), encoded by MetaCyc_GHE1_1597_MONOMER or MetaCyc_GHE1_2963_MONOMER or MetaCyc_GHE1_3123_MONOMER.
- H(+) + an ubiquinol + S-adenosyl-L-homocysteine ⇌ S-adenosyl-L-methionine + a demethylated ubiquinol in the intracellular. MNXR21696_i (EC 2.1.1.64), encoded by MetaCyc_GHE1_4095_MONOMER.
- H(+) + dihydrosterculate + S-adenosyl-L-homocysteine ⇌ S-adenosyl-L-methionine + oleate in the intracellular. MNXR22837_i (EC 2.1.1.-), encoded by MetaCyc_GHE1_2144_MONOMER.
- H(+) + S-adenosyl-L-homocysteine + precorrin-1(8-) ⇌ S-adenosyl-L-methionine + uroporphyrinogen III(8-) in the intracellular. S-adenosyl-L-methionine:uroporphyrinogen-III C-methyltransferase (EC 2.1.1.107), encoded by MetaCyc_GHE1_2046_MONOMER or MetaCyc_GHE1_2853_MONOMER.
- H(+) + S-adenosyl-L-homocysteine + a phospholipid cyclopropane fatty acid ⇌ a phospholipid olefinic fatty acid + S-adenosyl-L-methionine in the intracellular. S-Adenosyl-L-methionine:unsaturated-phospholipid methyltransferase (cyclizing) (EC 2.1.1.79), encoded by MetaCyc_GHE1_2144_MONOMER.
- trans-aconitate(3-) + S-adenosyl-L-methionine ⇌ S-adenosyl-L-homocysteine + (2E)-3-(methoxycarbonyl)pent-2-enedioate(2-) in the intracellular. S-adenosyl-L-methionine:(E)-prop-1-ene-1,2,3-tricarboxylate 2'-O-methyltransferase (EC 2.1.1.144), encoded by MetaCyc_GHE1_1896_MONOMER.
- S-adenosyl-L-homocysteine + a protein containing methylthiolated aspartate ⇌ S-adenosyl-L-methionine + protein polypeptide chain in the intracellular. MNXR63937_i, encoded by MetaCyc_GHE1_2375_MONOMER.
- protein polypeptide chain ⇌ a peptide in the intracellular. MNXR61742_i (EC 3.4.11.15, 3.4.11.20, 3.4.11.21, 3.4.11.3, 3.4.11.6, 3.4.18.1, 3.4.21.-, 3.4.21.1, 3.4.21.10, 3.4.21.100, 3.4.21.102, 3.4.21.103, 3.4.21.106, 3.4.21.107, 3.4.21.108, 3.4.21.109, 3.4.21.112, 3.4.21.117, 3.4.21.118, 3.4.21.12, 3.4.21.19, 3.4.21.2, 3.4.21.20, 3.4.21.25, 3.4.21.26, 3.4.21.3, 3.4.21.34, 3.4.21.35, 3.4.21.36, 3.4.21.37, 3.4.21.39, 3.4.21.4, 3.4.21.48, 3.4.21.49, 3.4.21.50, 3.4.21.53, 3.4.21.57, 3.4.21.59, 3.4.21.61, 3.4.21.62, 3.4.21.63, 3.4.21.64, 3.4.21.65, 3.4.21.66, 3.4.21.67, 3.4.21.70, 3.4.21.71, 3.4.21.76, 3.4.21.78, 3.4.21.79, 3.4.21.80, 3.4.21.81, 3.4.21.82, 3.4.21.90, 3.4.21.91, 3.4.21.92, 3.4.21.93, 3.4.21.94, 3.4.21.96, 3.4.21.97, 3.4.21.99, 3.4.22.1, 3.4.22.10, 3.4.22.15, 3.4.22.16, 3.4.22.2, 3.4.22.25, 3.4.22.27, 3.4.22.3, 3.4.22.30, 3.4.22.31, 3.4.22.32, 3.4.22.33, 3.4.22.34, 3.4.22.35, 3.4.22.37, 3.4.22.38, 3.4.22.39, 3.4.22.41, 3.4.22.42, 3.4.22.43, 3.4.22.44, 3.4.22.46, 3.4.22.47, 3.4.22.48, 3.4.22.50, 3.4.22.51, 3.4.22.52, 3.4.22.6, 3.4.22.67, 3.4.22.7, 3.4.22.8, 3.4.23.1, 3.4.23.12, 3.4.23.16, 3.4.23.18, 3.4.23.19, 3.4.23.2, 3.4.23.20, 3.4.23.21, 3.4.23.22, 3.4.23.23, 3.4.23.24, 3.4.23.25, 3.4.23.26, 3.4.23.28, 3.4.23.29, 3.4.23.3, 3.4.23.30, 3.4.23.31, 3.4.23.32, 3.4.23.34, 3.4.23.40, 3.4.23.41, 3.4.23.42, 3.4.23.44, 3.4.23.47, 3.4.23.49, 3.4.23.5, 3.4.24.1, 3.4.24.11, 3.4.24.12, 3.4.24.15, 3.4.24.17, 3.4.24.18, 3.4.24.20, 3.4.24.21, 3.4.24.22, 3.4.24.23, 3.4.24.24, 3.4.24.25, 3.4.24.26, 3.4.24.27, 3.4.24.28, 3.4.24.29, 3.4.24.30, 3.4.24.31, 3.4.24.33, 3.4.24.34, 3.4.24.35, 3.4.24.36, 3.4.24.37, 3.4.24.38, 3.4.24.39, 3.4.24.40, 3.4.24.41, 3.4.24.42, 3.4.24.43, 3.4.24.44, 3.4.24.45, 3.4.24.46, 3.4.24.47, 3.4.24.48, 3.4.24.49, 3.4.24.50, 3.4.24.51, 3.4.24.52, 3.4.24.53, 3.4.24.54, 3.4.24.6, 3.4.24.60, 3.4.24.61, 3.4.24.62, 3.4.24.63, 3.4.24.65, 3.4.24.66, 3.4.24.67, 3.4.24.69, 3.4.24.72, 3.4.24.73, 3.4.24.74, 3.4.24.78, 3.4.24.81, 3.4.24.83, 3.4.24.85, 3.4.25.1, 5.3.4.1), encoded by MetaCyc_GHE1_2775_MONOMER or MetaCyc_GHE1_2215_MONOMER or MetaCyc_GHE1_3834_MONOMER or MetaCyc_GHE1_4310_MONOMER or MetaCyc_GHE1_2486_MONOMER.
- H2O + oligopeptide ⇌ a peptide + dipeptide in the intracellular. MNXR61756_i (EC 3.4.14.2, 3.4.14.4, 3.4.15.1, 3.4.15.4, 3.4.15.5), encoded by MetaCyc_GHE1_1843_MONOMER.
- dipeptide ⇌ 2 an L-amino acid in the intracellular. MNXR61750_i (EC 3.4.13.19), encoded by MetaCyc_GHE1_1706_MONOMER.
- CO(2) + NH4(+) + an L-amino acid ⇌ N-carbamoyl-L-amino acid + H2O in the intracellular. N-carbamoyl-L-amino acid amidohydrolase (EC 3.5.1.87), encoded by MetaCyc_GHE1_2788_MONOMER or MetaCyc_GHE1_3378_MONOMER.
- H2O + a peptide ⇌ an L-amino acid + a peptide in the intracellular. MNXR61739_i (EC 3.4.11.1, 3.4.11.14, 3.4.11.16, 3.4.11.9, 3.4.16.5, 3.4.17.1, 3.4.17.18, 3.4.17.19), encoded by MetaCyc_GHE1_1126_MONOMER or MetaCyc_GHE1_1368_MONOMER or MetaCyc_GHE1_2450_MONOMER.
- 5-L-glutamyl amino acid + a peptide ⇌ a (5-L-glutamyl)-L-peptide + an L-amino acid in the intracellular. MNXR61958_i (EC 2.3.2.2), encoded by MetaCyc_GHE1_4231_MONOMER.
- a mitochondrial preprotein including a mitochondrial targeting sequence ⇌ a processed mitochondrial protein + a peptide in the intracellular. MNXR61811_i (EC 3.4.24.64), encoded by MetaCyc_GHE1_1950_MONOMER.
- H2O + a peptide with a leader sequence ⇌ a leader sequence + a peptide in the intracellular. MNXR61786_i (EC 3.4.21.89), encoded by MetaCyc_GHE1_3899_MONOMER.
- H2O + a O-sialoglycoprotein ⇌ a peptide in the intracellular. MNXR61809_i (EC 3.4.24.57), encoded by MetaCyc_GHE1_4241_MONOMER.
- L-proline + a peptide ⇌ a L-prolyl peptide + H2O in the intracellular. MNXR61747_i (EC 3.4.11.5), encoded by MetaCyc_GHE1_4094_MONOMER.
- H2O + peptidoglycan ⇌ N-acetylmuramate + a peptide in the intracellular. MNXR61806_i (EC 3.4.24.32, 3.5.1.28), encoded by MetaCyc_GHE1_2619_MONOMER or MetaCyc_GHE1_3436_MONOMER or MetaCyc_GHE1_3551_MONOMER or MetaCyc_GHE1_3185_MONOMER.
- Leu-tRNA(Leu) + protein polypeptide chain ⇌ L-leucyl-protein + polynucleotide in the intracellular. L-Leucyl-tRNA:protein leucyltransferase (EC 2.3.2.6), encoded by MetaCyc_GHE1_2780_MONOMER.
- Dimethylallyl diphosphate + polynucleotide ⇌ diphosphate(3-) + a tRNA containing N6-dimethylallyladenosine in the intracellular. MNXR63935_i (EC 2.5.1.75), encoded by MetaCyc_GHE1_3481_MONOMER.
- H(+) + canavaninosuccinate + diphosphate(3-) + AMP ⇌ O-ureidohomoserine + ATP + L-aspartate(1-) in the intracellular. MNXR20784_i (EC 6.3.4.5), encoded by MetaCyc_GHE1_3977_MONOMER.
- carbamoyl phosphate(2-) + L-canaline ⇌ O-ureidohomoserine + phosphate in the intracellular. MNXR23556_i (EC 2.1.3.-), encoded by MetaCyc_GHE1_4432_MONOMER.
- H(+) + succinate(2-) + Iminoaspartate ⇌ L-aspartate(1-) + fumarate(2-) in the intracellular. MNXR55084_i (EC 1.4.3.-, 1.4.3.16), encoded by MetaCyc_GHE1_2874_MONOMER.
- AH2 + fumarate(2-) ⇌ succinate(2-) + an oxidized electron acceptor in the intracellular. succinate:acceptor oxidoreductase (EC 1.3.99.1), encoded by Rsph17025_0086 or Rsph17025_0087 or Rsph17025_0088 or Rsph17025_0091 or MetaCyc_GHE1_1421_MONOMER.
- 2 H(+) + ascorbate + an oxidized electron acceptor ⇌ AH2 + Ascorbate radical in the intracellular. MNXR62255_i, no gene assigned.
- H(+) + 2-acetyllactate + an oxidized electron acceptor ⇌ CO(2) + butane-2,3-dione + AH2 in the intracellular. MNXR63289_i, no gene assigned.
- H(+) + formate + an oxidized electron acceptor ⇌ CO(2) + AH2 in the intracellular. formate:acceptor oxidoreductase (EC 1.1.99.33), encoded by MetaCyc_GHE1_4180_MONOMER.
- H2O + 3-demethylubiquinol-8 + an oxidized electron acceptor ⇌ 5-methoxy-2-methyl-3-octaprenylhydroquinone + AH2 + dioxygen in the intracellular. MNXR62055_i (EC 1.14.-.-), encoded by MetaCyc_GHE1_4224_MONOMER.
- H(+) + 5-methoxy-2-methyl-3-octaprenylhydroquinone + S-adenosyl-L-homocysteine ⇌ S-adenosyl-L-methionine + 6-methoxy-2-octaprenylhydroquinone in the intracellular. MNXR36762_i (EC 2.1.1.201), encoded by MetaCyc_GHE1_3920_MONOMER.
- H2O + NADP(+) + 6-methoxy-2-octaprenylhydroquinone ⇌ H(+) + 2-methoxy-6-(all-trans-octaprenyl)phenol + dioxygen + NADPH in the intracellular. MNXR36761_i (EC 1.14.13.-), encoded by MetaCyc_GHE1_1984_MONOMER.
- dioxygen + dinitrogen ⇌ 2 nitric oxide in the intracellular. R09996, no gene assigned.
- H2O + dinitrogen oxide + a menaquinone ⇌ 2 nitric oxide + a menaquinol in the intracellular. MNXR62553_i (EC 1.7.5.2), no gene assigned.
- protoporphyrinogen(2-) + 3 a menaquinone ⇌ 3 a menaquinol + Protoporphyrin in the intracellular. MNXR63934_i (EC 1.3.5.3), no gene assigned.
- a menaquinol + oxaloacetate ⇌ a menaquinone + (S)-malate in the intracellular. MNXR52452_i (EC 1.1.5.4), no gene assigned.
- succinate(2-) + a menaquinone ⇌ a menaquinol + fumarate(2-) in the intracellular. MNXR52112_i (EC 1.3.5.4), encoded by MetaCyc_GHE1_1418_MONOMER.
- 2 H(+) + nitrite + H2O + a menaquinone ⇌ 2 H(+) + nitrate + a menaquinol in the intracellular. MNXR52426_i (EC 1.7.5.1), encoded by MetaCyc_GHE1_536_MONOMER or MetaCyc_GHE1_183_MONOMER.
- 2 H(+) + H2 + a menaquinone ⇌ 2 H(+) + a menaquinol in the intracellular. MNXR63898_i (EC 1.12.99.6), encoded by MetaCyc_GHE1_691_MONOMER.
- nitrite + H2O + L-glutamine residue ⇌ an ubiquinol + nitrate in the intracellular. MNXR63940_i (EC 1.7.99.4), encoded by MetaCyc_GHE1_534_MONOMER or MetaCyc_GHE1_536_MONOMER or MetaCyc_GHE1_183_MONOMER.
- beta-D-glucose + L-glutamine residue ⇌ an ubiquinol + D-glucono-1,5-lactone in the intracellular. MNXR61961_i (EC 1.1.5.2), encoded by MetaCyc_GHE1_2539_MONOMER.
- ethanol + L-glutamine residue ⇌ an ubiquinol + acetaldehyde in the intracellular. MNXR62271_i (EC 1.1.5.5), encoded by MetaCyc_GHE1_1616_MONOMER or MetaCyc_GHE1_2003_MONOMER or MetaCyc_GHE1_2913_MONOMER or MetaCyc_GHE1_3274_MONOMER or MetaCyc_GHE1_3759_MONOMER or MetaCyc_GHE1_3762_MONOMER or MetaCyc_GHE1_4387_MONOMER or MetaCyc_GHE1_976_MONOMER or MetaCyc_GHE1_1174_MONOMER.
- (S)-dihydroorotate + L-glutamine residue ⇌ an ubiquinol + orotate in the intracellular. MNXR63948_i (EC 1.3.5.2, 1.3.99.11), encoded by MetaCyc_GHE1_4339_MONOMER.
- L-glutamine residue + sn-glycerol 3-phosphate(2-) ⇌ an ubiquinol + glycerone phosphate in the intracellular. MNXR63900_i (EC 1.1.5.3), no gene assigned.
- 5 H(+) + NADH(2-) + L-glutamine residue ⇌ 4 H(+) + an ubiquinol + NAD(+) in the intracellular. MNXR62045_i (EC 1.6.5.3), encoded by MetaCyc_GHE1_692_MONOMER or MetaCyc_GHE1_3019_MONOMER or MetaCyc_GHE1_3021_MONOMER or MetaCyc_GHE1_3023_MONOMER or MetaCyc_GHE1_3318_MONOMER or MetaCyc_GHE1_3319_MONOMER or MetaCyc_GHE1_3321_MONOMER or MetaCyc_GHE1_3322_MONOMER or MetaCyc_GHE1_3324_MONOMER or MetaCyc_GHE1_3325_MONOMER or MetaCyc_GHE1_3327_MONOMER or MetaCyc_GHE1_3330_MONOMER or MetaCyc_GHE1_3331_MONOMER or MetaCyc_GHE1_3332_MONOMER or MetaCyc_GHE1_3333_MONOMER or MetaCyc_GHE1_3334_MONOMER.
- succinate(2-) + L-glutamine residue ⇌ an ubiquinol + fumarate(2-) in the intracellular. MNXR64189_i (EC 1.3.5.1), encoded by MetaCyc_GHE1_1418_MONOMER.
- a reduced electron-transfer flavoprotein + L-glutamine residue ⇌ an ubiquinol + an oxidized electron-transfer flavoprotein in the intracellular. MNXR61470_i (EC 1.5.5.1), encoded by MetaCyc_GHE1_3800_MONOMER.
- 2 a reduced c-type cytochrome + L-glutamine residue ⇌ an ubiquinol + 2 ferricytochrome c in the intracellular. MNXR61449_i (EC 1.10.2.2), encoded by MetaCyc_GHE1_4130_MONOMER.
- H2O + 2 ferricytochrome c + dinitrogen oxide ⇌ 2 H(+) + 2 a reduced c-type cytochrome + 2 nitric oxide in the intracellular. MNXR62050_i (EC 1.7.2.5), encoded by MetaCyc_GHE1_2299_MONOMER.
- 2 H2O + 4 ferricytochrome c ⇌ 4 a reduced c-type cytochrome + dioxygen in the intracellular. MNXR61914_i (EC 1.9.3.1), encoded by MetaCyc_GHE1_1864_MONOMER or MetaCyc_GHE1_1866_MONOMER or MetaCyc_GHE1_1947_MONOMER or MetaCyc_GHE1_982_MONOMER or MetaCyc_GHE1_1863_MONOMER or MetaCyc_GHE1_1943_MONOMER or MetaCyc_GHE1_1993_MONOMER or MetaCyc_GHE1_3031_MONOMER.
- H2O + 2 ferricytochrome c + dinitrogen ⇌ 2 H(+) + 2 a reduced c-type cytochrome + dinitrogen oxide in the intracellular. MNXR62554_i (EC 1.7.2.4), encoded by MetaCyc_GHE1_633_MONOMER.
- H2O + nitric oxide + ferricytochrome c ⇌ 2 H(+) + nitrite + a reduced c-type cytochrome in the intracellular. MNXR62051_i (EC 1.7.2.1), encoded by MetaCyc_GHE1_2922_MONOMER.
- 7 H(+) + nitrite + 6 a reduced c-type cytochrome ⇌ NH4(+) + 2 H2O + 6 ferricytochrome c in the intracellular. MNXR61471_i (EC 1.7.2.2), no gene assigned.
- 2 H2O + 2 ferricytochrome c ⇌ 2 a reduced c-type cytochrome + hydrogen peroxide in the intracellular. MNXR61915_i (EC 1.11.1.5), encoded by MetaCyc_GHE1_2704_MONOMER.
- (S)-lactate + 2 ferricytochrome c ⇌ 2 a reduced c-type cytochrome + pyruvate in the intracellular. MNXR61999_i (EC 1.1.2.3), encoded by MetaCyc_GHE1_1679_MONOMER.
- pyruvate + 2-Hydroxyethyl-ThPP ⇌ H(+) + 2-acetyllactate + Thiamine diphosphate in the intracellular. 2-Acetolactate pyruvate-lyase (carboxylating) (EC 2.2.1.6), encoded by Rsph17025_1172 or Rsph17025_1173.
- Thiamine diphosphate + a [pyruvate dehydrogenase E2 protein] N6-S-acetyldihydrolipoyl-L-lysine ⇌ a [pyruvate dehydrogenase E2 protein] N6-lipoyl-L-lysine + 2-Hydroxyethyl-ThPP in the intracellular. MNXR62612_i, encoded by MetaCyc_GHE1_2421_MONOMER or MetaCyc_GHE1_2422_MONOMER.
- H(+) + pyruvate + a [pyruvate dehydrogenase E2 protein] N6-lipoyl-L-lysine ⇌ CO(2) + a [pyruvate dehydrogenase E2 protein] N6-S-acetyldihydrolipoyl-L-lysine in the intracellular. MNXR24112_i (EC 1.2.4.1), encoded by MetaCyc_GHE1_2421_MONOMER or MetaCyc_GHE1_2422_MONOMER.
- CoA + a [pyruvate dehydrogenase E2 protein] N6-S-acetyldihydrolipoyl-L-lysine ⇌ a [pyruvate dehydrogenase E2 protein] N6-dihydrolipoyl-L-lysine + acetyl-CoA(4-) in the intracellular. MNXR24111_i (EC 2.3.1.12), no gene assigned.
- H(+) + NADH(2-) + a [pyruvate dehydrogenase E2 protein] N6-lipoyl-L-lysine ⇌ a [pyruvate dehydrogenase E2 protein] N6-dihydrolipoyl-L-lysine + NAD(+) in the intracellular. MNXR24110_i (EC 1.8.1.4), encoded by MetaCyc_GHE1_1404_MONOMER or MetaCyc_GHE1_3174_MONOMER.
- H(+) + NADH(2-) + menadione ⇌ menadiol + NAD(+) in the intracellular. MNXR13475_i (EC 1.6.5.3, 1.6.5.9, 1.6.99.-, 1.6.99.5), encoded by MetaCyc_GHE1_1560_MONOMER or MetaCyc_GHE1_1562_MONOMER or MetaCyc_GHE1_3017_MONOMER or MetaCyc_GHE1_3018_MONOMER or MetaCyc_GHE1_3020_MONOMER or MetaCyc_GHE1_3022_MONOMER or MetaCyc_GHE1_3026_MONOMER or MetaCyc_GHE1_3027_MONOMER or MetaCyc_GHE1_3028_MONOMER or MetaCyc_GHE1_3320_MONOMER or MetaCyc_GHE1_3328_MONOMER or MetaCyc_GHE1_4181_MONOMER.
- H(+) + NADH(2-) + 3-dehydrocholate ⇌ isocholate + NAD(+) in the intracellular. MNXR21503_i, no gene assigned.
- H(+) + NADH(2-) + bicarbonate + propanoyl-CoA ⇌ CoA + H2O + 2-methyl-3-oxopropanoate + NAD(+) in the intracellular. MNXR61460_i (EC 1.2.1.27), encoded by MetaCyc_GHE1_2716_MONOMER.
- H(+) + NADH(2-) + 3-dehydrocholate ⇌ cholate + NAD(+) in the intracellular. MNXR21502_i (EC 1.1.1.-), no gene assigned.
- H(+) + NADH(2-) + 3alpha,12alpha-dihydroxy-7-oxo-5beta-cholanate ⇌ cholate + NAD(+) in the intracellular. 3alpha,7alpha,12alpha-Trihydroxy-5beta-cholanate:NAD+ 7-oxidoreductase (EC 1.1.1.159), encoded by MetaCyc_GHE1_55_MONOMER.
- H(+) + 3alpha,7alpha-dihydroxy-12-oxo-5beta-cholanate + NADPH ⇌ cholate + NADP(+) in the intracellular. 3alpha,7alpha,12alpha-trihydroxy-5beta-cholanate:NADP+ 12-oxidoreductase (EC 1.1.1.176), no gene assigned.